Taurine and hypotaurine metabolism in Ruminococcus sp. 5
Subsystem of Ruminococcus_sp_5_1_39BFAA (ChildrenGutMicrobialGEMs), a genome-scale metabolic model of Ruminococcus sp. 5. It holds 3 reactions.

reaction | equation | compartment | EC | gene rule | PMID
rxn00225: ATP:acetate phosphotransferase | H+ + ATP + Acetate <=> Acetylphosphate + ADP | cytosol | 2.7.2.1 | - | -
rxn00173: Acetyl-CoA:orthophosphate acetyltransferase | H+ + Acetyl-CoA + Phosphate <=> Acetylphosphate + CoA | cytosol | 2.3.1.8 | - | -
rxn03630: Taurine, 2-oxoglutarate:O2 oxidoreductase (sulfite-forming) | O2 + 2-Oxoglutarate + Taurine => CO2 + Sulfite + Succinate + Aminoacetaldehyde | cytosol | 1.14.11.17 | unknown gene | -